Phosphatidylcholine biosynthesis PC(10:0/12:0) (PW002800)

Organism: Saccharomyces cerevisiae S288C
Source: YMDB

Proteins:
Phosphatidylethanolamine N-methyltransferase (PEM1, YGR157W, P05374); Methylene-fatty-acyl-phospholipid synthase (OPI3, YJR073C, P05375)

Metabolites:
S-Adenosylhomocysteine; S-Adenosylmethionine; S-Adenosyl-L-methionine; hydron; PA(16:0/16:1(9Z)); PC(10:0/12:0); PE-NMe2(10:0/12:0); PE-NMe(10:0/12:0); PE(10:0/12:0)

Reactions of these enzymes among the pathway's metabolites:
1. PE(10:0/12:0) + S-Adenosyl-L-methionine => PE-NMe(10:0/12:0) + hydron + S-Adenosylhomocysteine; enzyme: Phosphatidylethanolamine N-methyltransferase (PEM1)
2. PE-NMe(10:0/12:0) + S-Adenosylmethionine => PE-NMe2(10:0/12:0) + S-Adenosylhomocysteine + Hydrogen Ion; enzyme: Methylene-fatty-acyl-phospholipid synthase (OPI3)
3. PE-NMe2(10:0/12:0) + S-Adenosylmethionine => S-Adenosylhomocysteine + Hydrogen Ion + PC(10:0/12:0); enzyme: Methylene-fatty-acyl-phospholipid synthase (OPI3)
4. PE(10:0/12:0) + S-Adenosylmethionine => PE-NMe(10:0/12:0) + Hydrogen Ion + S-Adenosylhomocysteine; enzyme: Phosphatidylethanolamine N-methyltransferase (PEM1)